Acinetobacter sp. ADP1 SEED model (ModelSEED/ProjectNotebooks): KDO2-Lipid A biosynthesis
Organism: Acinetobacter baylyi ADP1
14 reactions and 13 genes.

reaction | equation | compartment | EC | gene rule | PMID
(R)-3-Hydroxytetradecanoly-[acyl-carrier-protein]:UDP-N-acetyl- | UDP-N-acetylglucosamine + HMA → UDP-3-O-(beta-hydroxymyristoyl)-N-acetylglucosamine + ACP | cytosol | 2.3.1.129 | peg.684 | -
UDP-3-O-acetylglucosamine deacetylase | H2O + UDP-3-O-(beta-hydroxymyristoyl)-N-acetylglucosamine ⇌ Acetate + UDP-3-O-(beta-hydroxymyristoyl)-D-glucosamine | cytosol | 3.5.1.- | peg.3171 | -
UDP-3-O-(3-hydroxymyristoyl)glucosamine acyltransferase | UDP-3-O-(beta-hydroxymyristoyl)-D-glucosamine + HMA → H+ + UDP-2,3-bis(3-hydroxytetradecanoyl)glucosamine + ACP | cytosol | 2.3.1.- | peg.682 | -
UDP-2,3-bis(3-hydroxytetradecanoyl)-beta-D-glucosamine:2,3-bis-(3- | UDP-2,3-bis(3-hydroxytetradecanoyl)glucosamine + Lipid X ⇌ UDP + Lipid A disaccharide | cytosol | 2.4.1.182 | peg.2215 | -
ATP:2,3,2',3'-tetrakis(3-hydroxytetradecanoyl)-D-glucosaminyl-beta- | ATP + Lipid A disaccharide ⇌ ADP + Lipid IV(A) | cytosol | 2.7.1.130 | peg.2251 | -
3-deoxy-D-manno-octulosonic acid transferase | CMP-KDO + Lipid IV(A) ⇌ CMP + KDO-lipid IV(A) | cytosol | 2.-.-.- | peg.3143 | -
3-deoxy-D-manno-octulosonic acid transferase | CMP-KDO + KDO-lipid IV(A) ⇌ CMP + kdo2-lipid iva | cytosol | 2.-.-.- | peg.3143 | -
Endotoxin Synthesis (lauroyl transferase) | kdo2-lipid iva + Dodecanoyl-ACP → Lauroyl-KDO2-lipid IV(A) + ACP | cytosol | 2.3.1.- | peg.2411 | -
Endotoxin Synthesis (myristoyl transferase) | Lauroyl-KDO2-lipid IV(A) + Myristoyl-ACP → kdo2-lipid a + ACP | cytosol | 2.3.1.- | peg.1194 | -
UDP-2,3-bis(3-hydroxytetradecanoyl)glucosamine diphosphatase | H2O + UDP-2,3-bis(3-hydroxytetradecanoyl)glucosamine → UMP + Lipid X | cytosol | 3.6.1.- | peg.1834 | -
2-Dehydro-3-deoxy-D-octonate-8-phosphate | H2O + Phosphoenolpyruvate + D-Arabinose5-phosphate → Phosphate + H+ + 3-Deoxy-D-manno-octulosonate8-phosphate | cytosol | 2.5.1.55 | peg.1909 | -
3-Deoxy-D-manno-octulosonate-8-phosphate 8-phosphohydrolase | H2O + 3-Deoxy-D-manno-octulosonate8-phosphate → Phosphate + H+ + KDO | cytosol | 3.1.3.45 | peg.1516 | -
CTP:3-deoxy-D-manno-octulosonate cytidylyltransferase | CTP + KDO → PPi + CMP-KDO | cytosol | 2.7.7.38 | peg.2250 | -
D-Arabinose-5-phosphate ketol-isomerase | D-Arabinose5-phosphate ⇌ D-Ribulose5-phosphate | cytosol | 5.3.1.13 | peg.1515 | -